One subsystem of AGORA2 Escherichia coli P02997067 6, a genome-scale metabolic model of Escherichia coli P02997067 6, version 2.01: 11 reactions and 12 genes.

- 2 Acetyl-CoA ⇌ Acetoacetyl-CoA + CoA in the cytosol. Acetyl Coenzyme A C-Acetyltransferase (EC 2.3.1.9), encoded by (ECP029970676_RS16475 or ECP029970676_RS00345) or (ECP029970676_RS19145 or ECP029970676_RS16475 or ECP029970676_RS00345).
- chorismate + L-glutamine → anthranilate + L-glutamate + H+ + Pyruvate in the cytosol. anthranilate synthase (EC 4.1.3.27), encoded by 1116131.3.1959_1.peg.
- anthranilate + 5-Phospho-alpha-D-ribose 1-diphosphate → Diphosphate + N-(5-Phospho-D-ribosyl)anthranilate in the cytosol. anthranilate phosphoribosyltransferase (EC 2.4.2.18), encoded by 1116131.3.1958_5.peg.
- N-(5-Phospho-D-ribosyl)anthranilate ⇌ 1-(2-Carboxyphenylamino)-1-deoxy-D-ribulose 5-phosphate in the cytosol. phosphoribosylanthranilate isomerase (EC 5.3.1.24), encoded by 1116131.3.1957_9_6.peg.
- 1-(2-Carboxyphenylamino)-1-deoxy-D-ribulose 5-phosphate + H+ → C-(3-Indolyl)-glycerol 3-phosphate + CO2 + H2O in the cytosol. indole-3-glycerol-phosphate synthase (EC 4.1.1.48), encoded by 1116131.3.1957_9_6.peg.
- C-(3-Indolyl)-glycerol 3-phosphate + L-serine → Glyceraldehyde 3-phosphate + H2O + L-tryptophan in the cytosol. tryptophan synthase (indoleglycerol phosphate) (EC 4.2.1.20), encoded by 1116131.3.1955_10.peg or 1116131.3.1956_11.peg.
- C-(3-Indolyl)-glycerol 3-phosphate ⇌ Glyceraldehyde 3-phosphate + Indole in the cytosol. (1S,2R)-1-C-(indol-3-yl)glycerol 3-phosphate (EC 4.2.1.20), encoded by ECP029970676_RS10045 and ECP029970676_RS10050.
- Indole + L-serine → H2O + L-tryptophan in the cytosol. tryptophan synthase (indole) (EC 4.2.1.122, 4.2.1.20), encoded by ECP029970676_RS10045 and ECP029970676_RS10050.
- O2 + L-tryptophan → CO2 + H2O + Indole-3-acetamide in the cytosol. Tryptophan 2-monooxygenase (EC 1.13.12.3), no gene assigned.
- H2O + L-tryptophan → Indole + Ammonium + Pyruvate in the cytosol. Tryptophanase (L-tryptophan) irreversible, no gene assigned.
- chorismate + Ammonium → anthranilate + H2O + H+ + Pyruvate in the cytosol. anthranilate synthase 2 (EC 4.1.3.27), encoded by ECP029970676_RS10065 and ECP029970676_RS10060.

Subsystem: Tryptophan metabolism